Reactions with no subsystem in an organism or community that the file does not name
Subsystem of GCF_039832195.1 (pascalaldo/bigg_models_data), a genome-scale metabolic model of an organism or community that the file does not name. It holds 199 reactions and 8 genes.

reaction | equation | compartment | EC | gene rule | PMID
AMP deaminase | AMP + H2O -> IMP + Ammonia | cytosol | - | CLOINNGCF_039832195_17340 | -
Anthranilate synthase (NH3) | Chorismate + Ammonia -> Anthranilate + H2O + Pyruvate | cytosol | - | CLOINNGCF_039832195_16245 | -
Pyruvate acetaldehydetransferase (decarboxylating) | 2 H+ + Pyruvate + Thiamine diphosphate -> 2-(alpha-Hydroxyethyl)thiamine diphosphate + CO2 | cytosol | - | CLOINNGCF_039832195_08175 | -
2-aceto-2-hydroxybutanoate synthase | 2-(alpha-Hydroxyethyl)thiamine diphosphate + 2-Oxobutanoate -> (S)-2-Aceto-2-hydroxybutanoate + H+ + Thiamine diphosphate | cytosol | - | CLOINNGCF_039832195_08175 | -
Biomass reaction | 0.000223 10-Formyltetrahydrofolate + 0.513689 L-Alanine + 0.000223 S-Adenosyl-L-methionine + 0.295792 L-Arginine + 0.241055 L-Asparagine + 0.241055 L-Aspartate + 54.1248 ATP + 0.005205 Calcium + 0.005205 Chloride + 0.000576 CoA + 0.0001 Co2+ + 0.133508 CTP + 0.000709 Copper + 0.09158 L-Cysteine + 0.026166 DATP + 0.027017 DCTP + 0.027017 DGTP + 0.026166 DTTP + 0.000223 FAD + 0.006715 Fe2+ + 0.007808 Iron (Fe3+) + 0.26316 L-Glutamine + 0.26316 L-Glutamate + 0.612638 Glycine + 0.215096 GTP + 48.6015 H2O + 0.094738 L-Histidine + 0.290529 L-Isoleucine + 0.195193 Potassium + 0.450531 L-Leucine + 0.343161 L-Lysine + 0.153686 L-Methionine + 0.008675 Magnesium + 0.000223 5,10-Methylenetetrahydrofolate + 0.000691 Manganese + 0.0001 Menaquinol 8 + 0.001831 NAD+ + 0.000447 NADP+ + 0.185265 L-Phenylalanine + 0.221055 L-Proline + 0.000223 Pyridoxal 5'-phosphate + 0.000223 Riboflavin C17H20N4O6 + 0.215792 L-Serine + 0.004338 Sulfate + 0.000223 5,6,7,8-Tetrahydrofolate + 0.000223 Thiamine diphosphate + 0.253687 L-Threonine + 0.056843 L-Tryptophan + 0.137896 L-Tyrosine + 0.1 Undecaprenyl-diphospho-N-acetylmuramoyl-(N-acetylglucosamine)-L-ala-D-glu-meso-2,6-diaminopimeloyl-D-ala-D-ala + 0.144104 UTP + 0.423162 L-Valine + 0.000341 Zinc -> 53.95 ADP + 53.95 H+ + 53.9457 Phosphate + 0.773903 Diphosphate | cytosol | - | - | -
Acetolactate synthase | 2-(alpha-Hydroxyethyl)thiamine diphosphate + Pyruvate -> (S)-2-Acetolactate + H+ + Thiamine diphosphate | cytosol | - | CLOINNGCF_039832195_08175 | -
CTP synthase (NH3) | ATP + Ammonia + UTP -> ADP + CTP + H+ + Phosphate | cytosol | - | CLOINNGCF_039832195_09830 | -
1 4 dihydroxy 2 naphthoate octaprenyltransferase | 1,4-Dihydroxy-2-naphthoate + NAD+ + All-trans-Octaprenyl diphosphate -> 2-Demethylmenaquinone 8 + CO2 + NADH + Diphosphate | cytosol | - | - | -
Aldose 1 epimerase | D-Galactose <-> Alpha D galactose | cytosol | - | - | -
Galactokinase | Alpha D galactose + ATP -> ADP + Alpha-D-Galactose 1-phosphate + H+ | cytosol | - | CLOINNGCF_039832195_15345 | -
Glutamine synthetase | ATP + L-Glutamate + Ammonia -> ADP + L-Glutamine + Phosphate | cytosol | - | CLOINNGCF_039832195_08895 | -
Carboxylic acid dissociation | H+ + Bicarbonate <-> Carbonic acid | cytosol | - | none (spontaneous) | -
Hydroxymethylbilane synthase | H2O + 4 Porphobilinogen -> 4 H+ + Hydroxymethylbilane + 4 Ammonia | cytosol | - | - | -
NADH oxidase | H+ + NADH + O2 -> Hydrogen peroxide + NAD+ | cytosol | 1.6.3.1, 1.6.3.3 | CLOINNGCF_039832195_02080 and CLOINNGCF_039832195_02085 | -
EX_2ameph_e | 2-Aminoethylphosphonate <-> | extracellular space | - | - | -
2  Hydroxymethyl phenol exchange | 2 Hydroxymethyl phenol <-> | extracellular space | - | - | -
2 methylpropanoic acid exchange | 2 methylpropanoic acid <-> | extracellular space | - | - | -
2 Phosphoglycolate exchange | 2-Phosphoglycolate <-> | extracellular space | - | - | -
EX 3oxoadp LPAREN e RPAREN | 3-Oxoadipate <-> | extracellular space | - | - | -
4-Aminobutanoate exchange | 4-Aminobutanoate <-> | extracellular space | - | - | -
4-Amino-5-hydroxymethyl-2-methylpyrimidin e exchange | 4-Amino-5-hydroxymethyl-2-methylpyrimidine <-> | extracellular space | - | - | -
4-Hydroxy-benzyl alcohol exchange | 4-Hydroxy-benzyl alcohol <-> | extracellular space | - | - | -
5-Dehydro-D-gluconate exchange | 5-Dehydro-D-gluconate <-> | extracellular space | - | - | -
L-alanine-L-glutamate exchange | L-alanine-L-glutamate <-> | extracellular space | - | - | -
R  3 Hydroxy 4Z decenic acid exchange | 3 Hydroxy 4Z decenic acid <-> | extracellular space | - | - | -
R  3 Hydroxydodecanoic acid exchange | 3 Hydroxydodecanoic acid <-> | extracellular space | - | - | -
L Arabinitol exchange | L Arabinitol <-> | extracellular space | - | - | -
L Arabinitol exchange | L Arabinitol <-> | extracellular space | - | - | -
Acetaldehyde exchange | Acetaldehyde <-> | extracellular space | - | - | -
N-Acetyl-D-glucosamine exchange | N-Acetyl-D-glucosamine <-> | extracellular space | - | - | -
N-Acetyl-D-mannosamine exchange | N-Acetyl-D-mannosamine <-> | extracellular space | - | - | -
EX actn R LPAREN e RPAREN | R Acetoin <-> | extracellular space | - | - | -
Adenine exchange | Adenine <-> | extracellular space | - | - | -
Ala L asp L exchange | Ala L asp L <-> | extracellular space | - | - | -
Ala L glu L exchange | Ala L glu L <-> | extracellular space | - | - | -
EX_ala_L_thr__L_e | Ala-L-Thr-L <-> | extracellular space | - | - | -
D-Alanine exchange | D-Alanine <-> | extracellular space | - | - | -
L-Alanine exchange | L-Alanine <-> | extracellular space | - | - | -
Ala-gln exchange | Ala-Gln <-> | extracellular space | - | - | -
Ala-His exchange | Ala-His <-> | extracellular space | - | - | -
Ala-leu exchange | Ala-Leu <-> | extracellular space | - | - | -
D-Alanyl-D-alanine exchange | D-Alanyl-D-alanine <-> | extracellular space | - | - | -
L-alanylglycine exchange | L-alanylglycine <-> | extracellular space | - | - | -
N-Acetyl-D-glucosamine(anhydrous)N-Acetylmuramic acid exchange | N-Acetyl-D-glucosamine(anhydrous)N-Acetylmuramic acid <-> | extracellular space | - | - | -
L-Arabinose exchange | L-Arabinose <-> | extracellular space | - | - | -
Arbutin exchange | Arbutin <-> | extracellular space | - | - | -
L-Arginine exchange | L-Arginine <-> | extracellular space | - | - | -
L-Ascorbate exchange | L-Ascorbate <-> | extracellular space | - | - | -
L-Asparagine exchange | L-Asparagine <-> | extracellular space | - | - | -
D-Aspartate exchange | D-Aspartate <-> | extracellular space | - | - | -
L-Aspartate exchange | L-Aspartate <-> | extracellular space | - | - | -
Beta alanyl L alanine exchange | Beta alanylL alanine <-> | extracellular space | - | - | -
Beta alanyl beta alanine exchange | Beta alanyl beta alanine <-> | extracellular space | - | - | -
Beta alanyl L glycine exchange | Beta alanylL glycine <-> | extracellular space | - | - | -
Beta alanyl L leucine exchange | Beta alanylL leucine <-> | extracellular space | - | - | -
Beta Alaninamide exchange | Beta Alaninamide <-> | extracellular space | - | - | -
Biotin exchange | Biotin <-> | extracellular space | - | - | -
Benzoate exchange | Benzoate <-> | extracellular space | - | - | -
Calcium exchange | Calcium <-> | extracellular space | 3.6.3.8 | - | -
Exchange reaction for carnosine | L-Carnosine <-> | extracellular space | - | - | -
Cellulose (n=4 repeating units) exchange | Cellulose (n=4 repeating units) <-> | extracellular space | - | - | -
Cellobiose exchange | Cellobiose <-> | extracellular space | - | - | -
Cys-Gly exchange | Cys Gly <-> | extracellular space | - | - | -
Choline exchange | Choline <-> | extracellular space | - | - | -
EX chols LPAREN e RPAREN | Choline sulfate <-> | extracellular space | - | - | -
Citrate exchange | Citrate <-> | extracellular space | - | - | -
Chloride exchange | Chloride <-> | extracellular space | - | - | -
CO2 exchange | CO2 <-> | extracellular space | - | - | -
EX co LPAREN e RPAREN | Carbon monoxide <-> | extracellular space | - | - | -
Co2+ exchange | Co2+ <-> | extracellular space | - | - | -
Cu2+ exchange | Copper <-> | extracellular space | - | - | -
L-Cysteine exchange | L-Cysteine <-> | extracellular space | - | - | -
EX_d23hb_e | 2,3-dihydroxybenzoate <-> | extracellular space | - | - | -
EX_dachi_e | Diacetylchitobiose <-> | extracellular space | - | - | -
Deoxycytidine exchange | Deoxycytidine <-> | extracellular space | - | - | -
Deoxy D Ribose exchange | Deoxyribose <-> | extracellular space | - | - | -
Exchange of Flavin adenine dinucleotide oxidized | FAD <-> | extracellular space | - | - | -
Fe2+ exchange | Fe2+ <-> | extracellular space | - | - | -
Fe3+ exchange | Iron (Fe3+) <-> | extracellular space | - | - | -
Fe(III)dicitrate exchange | Fe(III)dicitrate <-> | extracellular space | - | - | -
Ferrypyoverdine  P putida KT2440 specific  exchange | Ferrypyoverdine P putida KT2440 specific <-> | extracellular space | - | - | -
FMN exchange | FMN C17H19N4O9P <-> | extracellular space | - | - | -
EX fol LPAREN e RPAREN | Folate <-> | extracellular space | - | - | -
D-Fructose exchange | D-Fructose <-> | extracellular space | - | - | -
EX_fuc_e | L-fuculose <-> | extracellular space | - | - | -
Sn-Glycero-3-phosphocholine exchange | Sn-Glycero-3-phosphocholine <-> | extracellular space | - | - | -
Glycerophosphoglycerol exchange | Glycerophosphoglycerol <-> | extracellular space | - | - | -
Glycerophosphoserine exchange | Glycerophosphoserine <-> | extracellular space | - | - | -
Beta D-Galactose exchange | Beta D-Galactose <-> | extracellular space | - | - | -
D-Galactose exchange | D-Galactose <-> | extracellular space | - | - | -
D Galactosamine exchange | D Galactosamine C6H13NO5 <-> | extracellular space | - | - | -
Galactitol exchange | Galactitol <-> | extracellular space | - | - | -
D-Glucosamine exchange | D-Glucosamine <-> | extracellular space | - | - | -
Glycolaldehyde exchange | Glycolaldehyde <-> | extracellular space | - | - | -
D-Glucose exchange | D-Glucose <-> | extracellular space | - | - | -
EX_glc__aD_e | Alpha D-glucose <-> | extracellular space | - | - | -
L-Glutamine exchange | L-Glutamine <-> | extracellular space | - | - | -
L-Glutamate exchange | L-Glutamate <-> | extracellular space | - | - | -
Gly asn L exchange | Gly asn L <-> | extracellular space | - | - | -
Gly asp L exchange | Gly asp L <-> | extracellular space | - | - | -
Gly-cys exchange | Gly-Cys <-> | extracellular space | - | - | -
Glycine exchange | Glycine <-> | extracellular space | - | - | -
EX_gly_gln_e | Gly-Gln <-> | extracellular space | - | - | -
Gly glu L exchange | Gly glu L <-> | extracellular space | - | - | -
EX_gly_leu_e | Gly-Leu <-> | extracellular space | - | - | -
Gly-met exchange | Gly-Met <-> | extracellular space | - | - | -
Gly-Phe exchange | Gly-Phe <-> | extracellular space | - | - | -
Gly pro L exchange | Gly pro L C7H12N2O3 <-> | extracellular space | - | - | -
Gly-tyr exchange | Gly-Tyr <-> | extracellular space | - | - | -
Glycine betaine exchange | Glycine betaine <-> | extracellular space | - | - | -
Glycerol 3-phosphate exchange | Glycerol 3-phosphate <-> | extracellular space | - | - | -
Glycerol exchange | Glycerol <-> | extracellular space | - | - | -
EX_glyglygln_e | Glycine-glycine-glutamine tripeptide <-> | extracellular space | - | - | -
Reduced glutathione exchange | Reduced glutathione <-> | extracellular space | - | - | -
Guanine exchange | Guanine <-> | extracellular space | - | - | -
Hydrogen peroxide exchange | Hydrogen peroxide <-> | extracellular space | - | - | -
H2O exchange | H2O <-> | extracellular space | - | - | -
Hydrogen sulfide exchange | Hydrogen sulfide <-> | extracellular space | - | - | -
H+ exchange | H+ <-> | extracellular space | - | - | -
EX_ham_e | Hydroxylamine <-> | extracellular space | - | - | -
L-Histidine exchange | L-Histidine <-> | extracellular space | - | - | -
Hydroquinone exchange | Hydroquinone <-> | extracellular space | - | - | -
Hypoxanthine exchange | Hypoxanthine <-> | extracellular space | - | - | -
L-Isoleucine exchange | L-Isoleucine <-> | extracellular space | - | - | -
Indole exchange | Indole <-> | extracellular space | - | - | -
Myo-Inositol exchange | Myo-Inositol <-> | extracellular space | - | - | -
EX_istfrnA_e | Iron bound extracellular staphyloferrin A <-> | extracellular space | - | - | -
EX_istfrnB_e | Iron bound extracellular staphyloferrin B <-> | extracellular space | - | - | -
K+ exchange | Potassium <-> | extracellular space | - | - | -
L-Lactate exchange | L-Lactate <-> | extracellular space | - | - | -
Lactose exchange | Lactose <-> | extracellular space | - | - | -
L-Leucine exchange | L-Leucine <-> | extracellular space | - | - | -
L-Lysine exchange | L-Lysine <-> | extracellular space | - | - | -
EX_lysglugly_e | Lysine-glutamine-glycine tripeptide <-> | extracellular space | - | - | -
Alpha Methyl D glucoside exchange | Alpha Methyl D glucoside <-> | extracellular space | - | - | -
L-Malate exchange | L-Malate <-> | extracellular space | - | - | -
Maltose exchange | Maltose <-> | extracellular space | - | - | -
EX malthp LPAREN e RPAREN | Maltoheptaose <-> | extracellular space | - | - | -
Maltohexaose exchange | Maltohexaose <-> | extracellular space | - | - | -
Maltotriose exchange | Maltotriose <-> | extracellular space | - | - | -
D-Mannose exchange | D-Mannose <-> | extracellular space | - | - | -
2(alpha-D-Mannosyl)-D-glycerate exchange | 2(alpha-D-Mannosyl)-D-glycerate <-> | extracellular space | - | - | -
Beta Methylglucoside exchange | Beta Methylglucoside <-> | extracellular space | - | - | -
Methanol exchange | Methanol <-> | extracellular space | - | - | -
Met L ala L exchange | Met L ala L C8H16N2O3S <-> | extracellular space | - | - | -
D-Methionine exchange | D-Methionine <-> | extracellular space | - | - | -
L-Methionine exchange | L-Methionine <-> | extracellular space | - | - | -
L Methionine S oxide exchange | L Methionine S oxide <-> | extracellular space | - | - | -
L-methionine-R-sulfoxide exchange | L-methionine-R-sulfoxide <-> | extracellular space | - | - | -
L-Methionine S-oxide exchange | L-Methionine Sulfoxide <-> | extracellular space | - | - | -
Mg exchange | Magnesium <-> | extracellular space | - | - | -
Mn2+ exchange | Manganese <-> | extracellular space | - | - | -
D-Mannitol exchange | D-Mannitol <-> | extracellular space | - | - | -
Methanesulfonate exchange | Methanesulfonate <-> | extracellular space | - | - | -
(2R,4S)-2-methyl-2,3,3,4-tetrahydroxytetrahydrofuran exchange | (2R,4S)-2-methyl-2,3,3,4-tetrahydroxytetrahydrofuran <-> | extracellular space | - | - | -
Ammonia exchange | Ammonium <-> | extracellular space | - | - | -
Nitrate exchange | Nitrate <-> | extracellular space | - | - | -
O2 exchange | O2 <-> | extracellular space | - | - | -
L-Phenylalanine exchange | L-Phenylalanine <-> | extracellular space | - | - | -
Protoheme exchange | Protoheme <-> | extracellular space | - | - | -
Phosphate exchange | Phosphate <-> | extracellular space | - | - | -
Propanoyl phosphate exchange | Propanoyl phosphate <-> | extracellular space | - | - | -
EX_ppat_e | Phosphonate <-> | extracellular space | - | - | -
L-Proline exchange | L-Proline <-> | extracellular space | - | - | -
L-Prolinylglycine exchange | L-Prolinylglycine <-> | extracellular space | - | - | -
EX_prohisglu_e | Proline-histidine-glutamine tripeptide <-> | extracellular space | - | - | -
Putrescine exchange | Putrescine <-> | extracellular space | - | - | -
Pyoverdine  P putida specific  exchange | Pyoverdine P putida specific <-> | extracellular space | - | - | -
Raffinose exchange | Raffinose <-> | extracellular space | - | - | -
D-Ribose exchange | D-Ribose <-> | extracellular space | - | - | -
Riboflavin exchange | Riboflavin C17H20N4O6 <-> | extracellular space | - | - | -
EX s LPAREN e RPAREN | Sulfur <-> | extracellular space | - | - | -
Salicin exchange | Salicin <-> | extracellular space | - | - | -
D-Sorbitol exchange | D-Sorbitol <-> | extracellular space | - | - | -
Selenate exchange | Selenate <-> | extracellular space | - | - | -
D-Serine exchange | D-Serine <-> | extracellular space | - | - | -
L-Serine exchange | L-Serine <-> | extracellular space | - | - | -
EX_serglugly_e | Serine-glutamine-glycine tripeptide <-> | extracellular space | - | - | -
Selenite exchange | Selenite <-> | extracellular space | - | - | -
Sulfate exchange | Sulfate <-> | extracellular space | - | - | -
Spermidine exchange | Spermidine <-> | extracellular space | - | - | -
EX_stfrnA_e | Staphyloferrin A <-> | extracellular space | - | - | -
EX_stfrnB_e | Staphyloferrin B <-> | extracellular space | - | - | -
Sucrose exchange | Sucrose <-> | extracellular space | - | - | -
Sulfoacetate exchange | Sulfoacetate <-> | extracellular space | - | - | -
EX_tgt_e | Tagatose <-> | extracellular space | - | - | -
Thiamin exchange | Thiamin <-> | extracellular space | - | - | -
L-Threonine exchange | L-Threonine <-> | extracellular space | - | - | -
Thymine exchange | Thymine <-> | extracellular space | - | - | -
EX_tmam_e | Trimethylamine <-> | extracellular space | - | - | -
Trehalose exchange | Trehalose <-> | extracellular space | - | - | -
L-Tryptophan exchange | L-Tryptophan <-> | extracellular space | - | - | -
L-Tyrosine exchange | L-Tyrosine <-> | extracellular space | - | - | -
Uracil exchange | Uracil <-> | extracellular space | - | - | -
Urea exchange | Urea <-> | extracellular space | - | - | -
L-Valine exchange | L-Valine <-> | extracellular space | - | - | -
Xanthine exchange | Xanthine <-> | extracellular space | - | - | -
D-Xylose exchange | D-Xylose <-> | extracellular space | - | - | -
Zinc exchange | Zinc <-> | extracellular space | - | - | -